GCA_003269275.1 (dienerlab/2026_strain_course): (S)-lactate fermentation to propanoate, acetate and hydrogen
Organism: an organism or community that the file does not name
8 reactions and 18 genes.

1. ATP:acetate phosphotransferase, EC 2.7.2.1
   ATP + Acetate <-> ADP + Acetylphosphate  (cytosol)
   Genes: QLTS01000001_1_477 or QLTS01000015_1_8

2. (S)-Lactate:NAD+ oxidoreductase, EC 1.1.1.27
   NAD + L-Lactate <-> H+ + Pyruvate + NADH  (cytosol)
   Genes: QLTS01000014_1_10

3. Pyruvate:carbon-dioxide ligase (ADP-forming), EC 6.4.1.1
   Pyruvate + ATP + H2CO3 -> Phosphate + H+ + ADP + Oxaloacetate  (cytosol)
   Genes: QLTS01000008_1_95

4. (R)-Methylmalonyl-CoA CoA-carbonylmutase, EC 5.4.99.2
   L-methylmalonyl-CoA <-> Succinyl-CoA  (cytosol)
   Genes: (QLTS01000005_1_37 or QLTS01000008_1_78) and QLTS01000005_1_38

5. Propanoyl-CoA: succinate CoA-transferase, EC 2.8.3.27
   Succinate + Propionyl-CoA <-> Succinyl-CoA + Propionate  (cytosol)
   Genes: QLTS01000005_1_6 or QLTS01000008_1_77

6. ATP:propanoate phosphotransferase, EC 2.7.2.15, 2.7.2.1
   ATP + Propionate <-> ADP + Propionyl phosphate  (cytosol)
   Genes: QLTS01000001_1_477 or QLTS01000015_1_8

7. 3-Mercaptolactate:NAD+ oxidoreductase, EC 1.1.1.27
   NAD + 3-Mercaptolactate <-> H+ + NADH + Mercaptopyruvate  (cytosol)
   Genes: QLTS01000014_1_10

8. methylmalonyl-CoA carboxy-lyase, EC 4.1.1.9
   H+ + L-methylmalonyl-CoA -> CO2 + Propionyl-CoA  (cytosol)
   Genes: ((QLTS01000001_1_753 or QLTS01000018_1_3) and (QLTS01000007_1_82 or QLTS01000020_1_1)) or QLTS01000001_1_467 or QLTS01000002_1_140 or QLTS01000003_1_111 or QLTS01000003_1_112 or QLTS01000003_1_114